Transport, ABC system in an organism or community that the file does not name
Subsystem of SRR9222464.asm1 (Gibbons-Lab/2021_microbiome_course_data), a genome-scale metabolic model of an organism or community that the file does not name. It holds 7 reactions and 14 genes.
The model file names no subsystems; reactions are grouped by the subsystem or pathway that their identifiers have in BiGG, VMH, KEGG or MetaCyc, so a group may be only a fragment of its pathway.

- 4-Aminobutanoate [periplasm] + ATP [cytosol] + H2O [cytosol] => 4-Aminobutanoate [cytosol] + ADP [cytosol] + H+ [cytosol] + Phosphate [cytosol]. GABA transport via ABC system  periplasm, encoded by k141_131_214.
- L-alanine-L-glutamate [periplasm] + ATP [cytosol] + H2O [cytosol] => L-alanine-L-glutamate [cytosol] + ADP [cytosol] + H+ [cytosol] + Phosphate [cytosol]. L Alaninylglutamate  LalaLglu  transport via ABC system  periplasm, encoded by (k141_12_42 and k141_12_44 and k141_12_45 and k141_199_72) or (k141_12_42 and k141_12_44 and k141_12_45 and k141_12_46 and k141_199_72).
- ATP [cytosol] + H2O [cytosol] + D-Ornithine [periplasm] => ADP [cytosol] + H+ [cytosol] + D-Ornithine [cytosol] + Phosphate [cytosol]. D Ornithine transport via ABC system  periplasm, encoded by k141_177_10 and k141_84_39 and k141_84_52.
- ATP [cytosol] + H2O [cytosol] + D Valine [periplasm] => ADP [cytosol] + H+ [cytosol] + Phosphate [cytosol] + D Valine [cytosol]. D valine transport via ABC system  periplasm, encoded by k141_151_49 and k141_151_50 and k141_151_51 and k141_151_52.
- ATP [cytosol] + H2O [cytosol] + Phenylacetaldehyde [periplasm] => ADP [cytosol] + H+ [cytosol] + Phenylacetaldehyde [cytosol] + Phosphate [cytosol]. Phenylacetaldehyde transport via ABC system  periplasm, encoded by k141_62_5.
- ATP [cytosol] + H2O [cytosol] + Phenethylamine [periplasm] => ADP [cytosol] + H+ [cytosol] + Phenethylamine [cytosol] + Phosphate [cytosol]. Phenyl ethylamine transport via ABC system  periplasm, encoded by k141_62_5.
- ATP [cytosol] + H2O [cytosol] + Urea [periplasm] => ADP [cytosol] + H+ [cytosol] + Phosphate [cytosol] + Urea [cytosol]. Urea transport via ABC system (periplasm), encoded by (k141_151_49 and k141_151_52) or (k141_151_49 and k141_151_51 and k141_151_52). Rhea 32803, 32804; MetaNetX MNXR105155.

Genes: k141_131_214, k141_12_42, k141_12_44, k141_12_45, k141_199_72, k141_12_46, k141_177_10, k141_84_39, k141_84_52, k141_151_49, k141_151_50, k141_151_51, k141_151_52, k141_62_5